model_modified (SysBioChalmers/EnzymeConstrained_humanModels): Glycosylphosphatidylinositol (GPI)-anchor biosynthesis
Organism: Homo sapiens
31 reactions and 29 genes.

1. HMR_8378, EC 2.4.1.109
   dolichyl-phosphate + O-D-mannosylprotein <=> L-serine + dolichyl-phosphate-D-mannose  (cytosol)
   Genes: POMT2 or POMT1

2. HMR_8379, EC 2.4.1.198
   PI pool + UDP-N-acetylglucosamine => H+ + N-acetyl-D-glucosaminylphosphatidylinositol + UDP  (cytosol)
   Genes: (PIGQ and PIGH and PIGC and PIGA) or HERC3 or PYURF or PIGP or PIGY

3. HMR_8380, EC 3.5.1.89
   H2O + N-acetyl-D-glucosaminylphosphatidylinositol => 6-(alpha-D-glucosaminyl)-1-phosphatidyl-1D-myo-inositol + acetate  (cytosol)
   Genes: PIGL

4. HMR_8381, EC 2.3.-.-
   6-(alpha-D-glucosaminyl)-1-phosphatidyl-1D-myo-inositol + palmitoyl-CoA => CoA + glucosaminyl-acylphosphatidylinositol  (cytosol)
   Genes: ENSG00000275600 or PIGW

5. HMR_7185, EC 2.4.1.198
   PI pool + UDP-N-acetylglucosamine => H+ + N-acetyl-D-glucosaminylphosphatidylinositol + UDP  (endoplasmic reticulum)
   Genes: (PIGQ and PIGH and PIGC and PIGA) or HERC3 or PYURF or PIGP or PIGY

6. HMR_7186, EC 3.5.1.89
   H2O + N-acetyl-D-glucosaminylphosphatidylinositol => 6-(alpha-D-glucosaminyl)-1-phosphatidyl-1D-myo-inositol + acetate  (endoplasmic reticulum)
   Genes: PIGL

7. HMR_7188, EC 3.1.4.50
   6-(alpha-D-glucosaminyl)-1-phosphatidyl-1D-myo-inositol + H2O => 6-(alpha-D-glucosaminyl)-1D-myo-inositol + 2 H+ + phosphatidate-LD-TAG pool  (endoplasmic reticulum)
   Genes: GPLD1

8. HMR_7187, EC 2.3.-.-
   6-(alpha-D-glucosaminyl)-1-phosphatidyl-1D-myo-inositol + palmitoyl-CoA => CoA + glucosaminyl-acylphosphatidylinositol  (endoplasmic reticulum)
   Genes: ENSG00000275600 or PIGW

9. HMR_8383, EC 2.4.1.-
   dolichyl-phosphate-D-mannose + glucosaminyl-acylphosphatidylinositol => dolichyl-phosphate + mgacpail heparan sulfate  (endoplasmic reticulum)
   Genes: PIGM and PIGX

10. HMR_8384, EC 2.4.1.-
   dolichyl-phosphate-D-mannose + mgacpail heparan sulfate => dolichyl-phosphate + m2gacpail heparan sulfate  (endoplasmic reticulum)
   Genes: PIGV

11. HMR_8385, EC 2.4.1.-
   dolichyl-phosphate-D-mannose + m2gacpail heparan sulfate => dolichyl-phosphate + m3gacpail heparan sulfate  (endoplasmic reticulum)
   Genes: PIGB

12. HMR_8393
   m3gacpail heparan sulfate + PE-LD pool => 1,2-diacylglycerol-LD-PE pool + em3gacpail heparan sulfate  (endoplasmic reticulum)
   Genes: PIGF or PIGO or PIGG

13. HMR 8395 (HMR_8395)
   em3gacpail heparan sulfate + PE-LD pool => 1,2-diacylglycerol-LD-PE pool + emem2gacpail heparan sulfate  (endoplasmic reticulum)
   Genes: PIGF or PIGG

14. HMR 8399 (HMR_8399), EC 2.7.-.-
   emem2gacpail heparan sulfate + PE-LD pool => 1,2-diacylglycerol-LD-PE pool + gpi heparan sulfate  (endoplasmic reticulum)
   Genes: PIGN

15. HMR_8404
   glycophosphatidylinositol-(GPI)-anchored-protein-precursor + gpi heparan sulfate => gpi + gpi  (endoplasmic reticulum)
   Genes: PIGS and PIGU and PIGT and PIGK and GPAA1

16. HMR_8405, EC 3.1.-.-
   gpi + H2O => dgpi + H+ + palmitate  (endoplasmic reticulum)
   Genes: PGAP1

17. HMR 8397 (HMR_8397), EC 2.7.-.-
   em3gacpail heparan sulfate + PE-LD pool => 1,2-diacylglycerol-LD-PE pool + em2emgacpail heparan sulfate  (endoplasmic reticulum)
   Genes: PIGN

18. HMR_8390, EC 2.4.1.-
   dolichyl-phosphate-D-mannose + em2emgacpail heparan sulfate => dolichyl-phosphate + mem2emgacpail heparan sulfate  (endoplasmic reticulum)
   Genes: PIGZ

19. HMR_8407
   glycophosphatidylinositol-(GPI)-anchored-protein-precursor + mem2emgacpail heparan sulfate => gpi + mem2emgacpail  (endoplasmic reticulum)
   Genes: PIGS and PIGU and PIGT and PIGK and GPAA1

20. HMR_8398
   em2emgacpail heparan sulfate + PE-LD pool => 1,2-diacylglycerol-LD-PE pool + gpi heparan sulfate  (endoplasmic reticulum)
   Genes: PIGF or PIGG

21. HMR_8402
   em2emgacpail heparan sulfate + glycophosphatidylinositol-(GPI)-anchored-protein-precursor => em2emgacpail + gpi  (endoplasmic reticulum)
   Genes: PIGS and PIGU and PIGT and PIGK and GPAA1

22. HMR_8403, EC 3.1.-.-
   em2emgacpail + H2O => dem2emgacpail + H+ + palmitate  (endoplasmic reticulum)
   Genes: PGAP1

23. HMR_8394, EC 2.7.-.-
   m3gacpail heparan sulfate + PE-LD pool => 1,2-diacylglycerol-LD-PE pool + m2emgacpail heparan sulfate  (endoplasmic reticulum)
   Genes: PIGN

24. HMR_8389, EC 2.4.1.-
   dolichyl-phosphate-D-mannose + m2emgacpail heparan sulfate => dolichyl-phosphate + m3emgacpail heparan sulfate  (endoplasmic reticulum)
   Genes: PIGZ

25. HMR_8401
   m3emgacpail heparan sulfate + PE-LD pool => 1,2-diacylglycerol-LD-PE pool + mem2emgacpail heparan sulfate  (endoplasmic reticulum)
   Genes: PIGF or PIGO or PIGG

26. HMR_8396
   m2emgacpail heparan sulfate + PE-LD pool => 1,2-diacylglycerol-LD-PE pool + em2emgacpail heparan sulfate  (endoplasmic reticulum)
   Genes: PIGF or PIGO or PIGG

27. HMR_8406
   glycophosphatidylinositol-(GPI)-anchored-protein-precursor + m3gacpail heparan sulfate => gpi + m3gacpail  (endoplasmic reticulum)
   Genes: PIGS and PIGU and PIGT and PIGK and GPAA1

28. HMR_8392, EC 2.7.-.-
   m2gacpail heparan sulfate + PE-LD pool => 1,2-diacylglycerol-LD-PE pool + memgacpail heparan sulfate  (endoplasmic reticulum)
   Genes: PIGN

29. HMR_8388, EC 2.4.1.-
   dolichyl-phosphate-D-mannose + memgacpail heparan sulfate => dolichyl-phosphate + m2emgacpail heparan sulfate  (endoplasmic reticulum)
   Genes: PIGB

30. HMR_8391, EC 2.7.-.-
   mgacpail heparan sulfate + PE-LD pool => 1,2-diacylglycerol-LD-PE pool + emgacpail heparan sulfate  (endoplasmic reticulum)
   Genes: PIGN

31. HMR_8387, EC 2.4.1.-
   dolichyl-phosphate-D-mannose + emgacpail heparan sulfate => dolichyl-phosphate + memgacpail heparan sulfate  (endoplasmic reticulum)
   Genes: PIGV

Genes: GPLD1, POMT2, POMT1, PIGQ, PIGH, PIGC, PIGA, HERC3, PYURF, PIGP, PIGY, PIGL, ENSG00000275600, PIGW, PIGM, PIGX, PIGV, PIGB, PIGZ, PIGN, PIGF, PIGO, PIGG, PIGS, PIGU, PIGT, PIGK, GPAA1, PGAP1